iYL1228 strain model iKP_SP1188: Pentose Phosphate Pathway
Organism: Klebsiella pneumoniae strain iKP_SP1188
10 reactions and 11 genes.

1. Glucose 6-phosphate dehydrogenase (G6PDH2r), EC 1.1.1.363, 1.1.1.49
   D-Glucose 6-phosphate + NADP+ ⇌ 6-phospho-D-glucono-1,5-lactone + H+ + NADPH  (cytosol)
   Genes: KPSP_02110

2. 6-phosphogluconolactonase (PGL), EC 3.1.1.31
   6-phospho-D-glucono-1,5-lactone + H2O → 6-Phospho-D-gluconate + H+  (cytosol)
   Genes: KPSP_02636

3. 6-phosphogluconate dehydratase (EDD), EC 4.2.1.12
   6-Phospho-D-gluconate → 2-Dehydro-3-deoxy-D-gluconate 6-phosphate + H2O  (cytosol)
   Genes: KPSP_02109

4. 2-dehydro-3-deoxy-phosphogluconate aldolase (EDA), EC 4.1.2.14, 4.1.2.55
   2-Dehydro-3-deoxy-D-gluconate 6-phosphate → Glyceraldehyde 3-phosphate + Pyruvate  (cytosol)
   Genes: KPSP_02108

5. Transaldolase (TALA), EC 2.2.1.2
   Glyceraldehyde 3-phosphate + Sedoheptulose 7-phosphate ⇌ D-Erythrose 4-phosphate + D-Fructose 6-phosphate  (cytosol)
   Genes: KPSP_00597 or KPSP_03256

6. Transketolase (TKT2), EC 2.2.1.1
   D-Erythrose 4-phosphate + D-Xylulose 5-phosphate ⇌ D-Fructose 6-phosphate + Glyceraldehyde 3-phosphate  (cytosol)
   Genes: KPSP_00596 or KPSP_01378

7. Transketolase (TKT1), EC 2.2.1.1
   Alpha-D-Ribose 5-phosphate + D-Xylulose 5-phosphate ⇌ Glyceraldehyde 3-phosphate + Sedoheptulose 7-phosphate  (cytosol)
   Genes: KPSP_01378 or KPSP_00596

8. Phosphogluconate dehydrogenase (GND), EC 1.1.1.351, 1.1.1.44
   6-Phospho-D-gluconate + NADP+ → CO2 + NADPH + D-Ribulose 5-phosphate  (cytosol)
   Genes: KPSP_00900

9. Ribulose 5-phosphate 3-epimerase (RPE), EC 5.1.3.1
   D-Ribulose 5-phosphate ⇌ D-Xylulose 5-phosphate  (cytosol)
   Genes: KPSP_04375

10. Ribose-5-phosphate isomerase (RPI), EC 5.3.1.6
   Alpha-D-Ribose 5-phosphate ⇌ D-Ribulose 5-phosphate  (cytosol)
   Genes: KPSP_01386

Genes: KPSP_02108, KPSP_02109, KPSP_02110, KPSP_00900, KPSP_02636, KPSP_04375, KPSP_01386, KPSP_00597, KPSP_03256, KPSP_01378, KPSP_00596